One subsystem of Path2Models BMID000000141330, a genome-scale metabolic model of Aromatoleum aromaticum (strain EbN1): 6 reactions and 7 genes.
The model assigns no subsystems; reactions are grouped by the KEGG pathway of their KEGG reaction, so a group may be only a fragment of its pathway. Arrows are two-way because the pipeline did not curate directions.

1. D-glyceraldehyde-3-phosphate aldose-ketose-isomerase, EC 5.3.1.1
   glycerone phosphate <-> D-glyceraldehyde 3-phosphate  (intracellular)
   Genes: ebA4831 or MetaCyc_GJTA_2776_MONOMER
   KEGG R01015

2. 1D-myo-Inositol 4-phosphate phosphohydrolase, EC 3.1.3.25
   H2O + 1D-myo-inositol 4-phosphate(2-) <-> myo-inositol + phosphate  (intracellular)
   Genes: ebA1097 or ebA6410 or MetaCyc_GJTA_590_MONOMER or MetaCyc_GJTA_3719_MONOMER
   KEGG R01186

3. 1D-myo-Inositol 3-phosphate phosphohydrolase, EC 3.1.3.25
   H2O + 1D-myo-inositol 3-phosphate(2-) <-> myo-inositol + phosphate  (intracellular)
   Genes: ebA1097 or ebA6410 or MetaCyc_GJTA_590_MONOMER or MetaCyc_GJTA_3719_MONOMER
   KEGG R01187

4. 1D-myo-Inositol 1-phosphate phosphohydrolase, EC 3.1.3.25
   H2O + 1D-myo-inositol 1-phosphate(2-) <-> myo-inositol + phosphate  (intracellular)
   Genes: ebA1097 or ebA6410
   KEGG R01185

5. 1D-myo-inositol-3-phosphate lyase (isomerizing), EC 5.5.1.4
   beta-D-glucose 6-phosphate(2-) <-> 1D-myo-inositol 3-phosphate(2-)  (intracellular)
   KEGG R07324

6. 1-Phosphatidyl-1D-myo-inositol-4,5-bisphosphate inositoltrisphosphohydrolase, EC 3.1.4.11
   H2O + 1-phosphatidyl-1D-myo-inositol 3,4-bisphosphate <-> H(+) + 1D-myo-inositol 1,4,5-trisphosphate + 1,2-diacyl-sn-glycerol  (intracellular)
   Genes: MetaCyc_GJTA_1293_MONOMER
   KEGG R03435

Subsystem: Inositol phosphate metabolism